Model Exported from COBRA Toolbox (qLSLab/integrate): Transport, extracellular
Organism: Homo sapiens
46 reactions and 74 genes.
The model file names no subsystems; reactions are grouped by the subsystem or pathway that their identifiers have in BiGG, VMH, KEGG or MetaCyc, so a group may be only a fragment of its pathway.

1. Pyruvate transport in via proton symport
   Hx [extracellular space] + pyruvatex [extracellular space] -> pyruvatec [cytoplasm] + Hc [cytoplasm]
   Genes: SLC16A7 or SLC16A3 or SLC16A1

2. DMspermidine
   spermidinec [cytoplasm] -> spermidinex [extracellular space]

3. DMspermine
   sperminec [cytoplasm] -> sperminex [extracellular space]

4. Dm5methylTHF
   5methylTHFc [cytoplasm] -> 5methylTHFx [extracellular space]
   Genes: FOLR1 or FOLR3

5. ExTmlys
   tmlysx [extracellular space] -> tmlysc [cytoplasm]

6. uptakeGlc
   glucosex [extracellular space] -> glucosec [cytoplasm]
   Genes: SLC2A3 or SLC5A1 or SLC5A4 or SLC5A5 or SLC2A9 or SLC5A7 or SLC2A1 or SLC5A9 or SLC2A11 or SLC2A8 or SLC5A6 or SLC5A2 or SLC2A5 or SLC2A12 or SLC5A12 or SLC2A13 or SLC5A10 or SLC5A11 or SLC2A6 or SLC2A2 or SLC2A14 or SLC2A4 or SLC2A7 or SLC2A10 or SLC5A3 or SLC5A8

7. uptakeO2
   O2x [extracellular space] -> O2c [cytoplasm]

8. uptakeGln
   glutaminex [extracellular space] -> glutaminec [cytoplasm]
   Genes: SLC38A5 or SLC38A1 or SLC38A2 or SLC38A4 or SLC43A1 or SLC6A19 or SLC38A3 or SLC6A14 or (CLTRN and SLC6A18)

9. ExTetrahydrobiopterinc
   tetrahydrobiopterinx [extracellular space] -> tetrahydrobiopterinc [cytoplasm]

10. ExArg
   argininex [extracellular space] -> argininec [cytoplasm]
   Genes: SLC7A2 or SLC38A4 or SLC7A1 or SLC7A3 or SLC6A14

11. ExPhe
   phenylalaninex [extracellular space] -> phenylalaninec [cytoplasm]
   Genes: SLC16A10 or SLC43A1 or SLC43A2

12. ExIle
   isoleucinex [extracellular space] -> isoleucinec [cytoplasm]
   Genes: SLC43A1 or SLC43A2

13. ExLeu
   leucinex [extracellular space] -> leucinec [cytoplasm]
   Genes: SLC43A1 or SLC43A2

14. ExVal
   valinex [extracellular space] -> valinec [cytoplasm]
   Genes: SLC43A1 or SLC43A2

15. ExMet
   methionine [extracellular space] -> methioninec [cytoplasm]
   Genes: SLC43A1 or SLC43A2

16. ExSer
   serinex [extracellular space] -> serinec [cytoplasm]
   Genes: SLC38A5 or SLC38A1 or SLC36A1 or SLC38A2 or SLC38A4 or SLC43A1 or SLC6A14 or (ACE2 and SLC6A19) or (CLTRN and SLC6A18) or (CLTRN and SLC6A19)

17. ExGly
   glycinex [extracellular space] -> glycinec [cytoplasm]
   Genes: SLC38A5 or SLC38A1 or SLC36A1 or SLC38A2 or SLC38A4 or SLC6A5 or SLC36A2 or SLC6A9 or SLC6A14 or (ACE2 and SLC6A19) or (CLTRN and SLC6A18) or (CLTRN and SLC6A19)

18. ExAsn
   asparaginex [extracellular space] -> asparaginec [cytoplasm]
   Genes: SLC38A5 or SLC38A1 or SLC38A2 or SLC38A4 or SLC43A1 or SLC38A3 or SLC6A14 or (ACE2 and SLC6A19) or (CLTRN and SLC6A18) or (CLTRN and SLC6A19)

19. ExPro
   prolinex [extracellular space] -> prolinec [cytoplasm]
   Genes: SLC36A1 or SLC36A2

20. ExPalmitate
   palmitatex [extracellular space] -> palmitatec [cytoplasm]
   Genes: GOT2 or SLC27A1 or CD36 or SLC27A4

21. ExCarnitine
   carnitinec [cytoplasm] -> carnitinex [extracellular space]
   Genes: SLC22A5

22. ExGSH
   GSHx [extracellular space] -> GSHc [cytoplasm]

23. DmUrea
   ureac [cytoplasm] -> ureax [extracellular space]
   Genes: SLC14A2 or SLC14A1 Closed in the default model.

24. ExNH3
   NH3c [cytoplasm] -> NH3x [extracellular space]

25. ExGA
   guanidinoacetatec [cytoplasm] -> guanidinoacetatex [extracellular space]

26. ExDihydrobiopterinc
   dihydrobiopterinc [cytoplasm] -> dihydrobiopterinx [extracellular space]
   Genes: SLC29A1 or SLC29A2

27. ExCO2
   CO2c [cytoplasm] -> CO2x [extracellular space]

28. ExAla
   alaninex [extracellular space] -> alaninec [cytoplasm]
   Genes: SLC7A2 or SLC38A5 or SLC38A1 or SLC36A1 or SLC38A2 or SLC38A4 or SLC7A1 or SLC7A3 or SLC36A4 or SLC36A2 or SLC38A3 or SLC6A14 or (ACE2 and SLC6A19) or (CLTRN and SLC6A18) or (CLTRN and SLC6A19)

29. ExAsp
   aspartatex [extracellular space] -> aspartatec [cytoplasm]
   Genes: SLC1A3 or SLC1A6 or SLC1A1 or SLC1A2 or SLC1A7

30. DmCreatinine
   creatininec [cytoplasm] -> creatininex [extracellular space]

31. ExHis
   histidinex [extracellular space] -> histidinec [cytoplasm]
   Genes: SLC38A4

32. ExCarn
   Hx [extracellular space] + carnosinex [extracellular space] -> Hc [cytoplasm] + carnosinec [cytoplasm]
   Genes: SLC15A1

33. ExCsn
   csnx [extracellular space] -> csnc [cytoplasm]
   Genes: SLC29A2

34. ExLys
   lysinex [extracellular space] -> lysinec [cytoplasm]
   Genes: SLC7A2 or SLC38A4 or SLC7A1 or SLC7A3

35. ExCys
   cysteinex [extracellular space] -> cysteinec [cytoplasm]
   Genes: SLC43A2

36. ExCyan
   cyanx [extracellular space] -> cyanc [cytoplasm]

37. ExTcynt
   tcyntc [cytoplasm] -> tcyntx [extracellular space]

38. ExTyr
   tyrosinex [extracellular space] -> tyrosinec [cytoplasm]
   Genes: SLC16A10 Closed in the default model.

39. ExThr
   threoninex [extracellular space] -> threoninec [cytoplasm]
   Genes: SLC43A1

40. ExTrp
   tryptophanx [extracellular space] -> tryptophanc [cytoplasm]
   Genes: SLC7A5

41. ExAnth
   anthc [cytoplasm] -> anthx [extracellular space]

42. Thymd Transport
   Thymidine [extracellular space] -> Thymidine [cytoplasm]
   Genes: SLC29A1 or SLC29A2

43. DmPutrescine
   putrescinec [cytoplasm] -> putrescinex [extracellular space]

44. DmPutrescine
   putrescinex [extracellular space] -> putrescinec [cytoplasm]

45. ExH2O
   H2Ox [extracellular space] -> H2Oc [cytoplasm]
   Genes: AQP8 or MIP or AQP5 or AQP2 or AQP4 or AQP1

46. ExH2O
   H2Oc [cytoplasm] -> H2Ox [extracellular space]
   Genes: AQP8 or MIP or AQP5 or AQP2 or AQP4 or AQP1

Genes: SLC16A7, SLC16A3, SLC16A1, FOLR1, FOLR3, SLC2A3, SLC5A1, SLC5A4, SLC5A5, SLC2A9, SLC5A7, SLC2A1, SLC5A9, SLC2A11, SLC2A8, SLC5A6, SLC5A2, SLC2A5, SLC2A12, SLC5A12, SLC2A13, SLC5A10, SLC5A11, SLC2A6, SLC2A2, SLC2A14, SLC2A4, SLC2A7, SLC2A10, SLC5A3, SLC5A8, SLC38A5, SLC38A1, SLC38A2, SLC38A4, SLC43A1, SLC6A19, SLC38A3, SLC6A14, CLTRN, SLC6A18, SLC7A2, SLC7A1, SLC7A3, SLC16A10, SLC43A2, SLC36A1, ACE2, SLC6A5, SLC36A2, SLC6A9, GOT2, SLC27A1, CD36, SLC27A4, SLC22A5, SLC14A2, SLC14A1, SLC29A1, SLC29A2, AQP8, MIP, AQP5, AQP2, AQP4, AQP1, SLC36A4, SLC1A3, SLC1A6, SLC1A1, SLC1A2, SLC1A7, SLC15A1, SLC7A5